KBase model GCF_000785495.1: Reactions with no subsystem (part 1 of 2)
Organism: Pimelobacter simplex
194 reactions and 295 genes.

1. FACOAL160(ISO), EC 6.2.1.3
   ATP + CoA + fa6 -> PPi + AMP + fa6coa  (cytosol)
   Genes: KR76_RS24645 and KR76_RS05675 and casG and KR76_RS14185 and KR76_RS11075 and KR76_RS19620 and KR76_RS20395 and KR76_RS21465 and KR76_RS19610 and KR76_RS07225 and KR76_RS26990 and fadD8 and KR76_RS25120 and KR76_RS00360 and KR76_RS23425 and KR76_RS22155 and KR76_RS06560 and KR76_RS00380 and KR76_RS24230 and KR76_RS14210 and KR76_RS17160 and KR76_RS00430 and KR76_RS13775 and KR76_RS06840 and KR76_RS03625 and KR76_RS22260 and KR76_RS11785 and KR76_RS10030 and KR76_RS09810 and KR76_RS25280 and KR76_RS04370 and KR76_RS17545 and KR76_RS00485 and KR76_RS24650 and KR76_RS17225 and KR76_RS00905

2. isohexadecanoyl-1-acylglycerol-3-phosphate O-acyltransferase, EC 2.3.1.51
   fa6coa + 1-isohexadecanoyl-sn-glycerol 3-phosphate -> CoA + H+ + 1,2-diisohexadecanoyl-sn-glycerol 3-phosphate  (cytosol)
   Genes: KR76_RS11125 and KR76_RS00340 and KR76_RS12660 and KR76_RS27625 and KR76_RS24965 and KR76_RS18430

3. isohexadecanoyl-phosphatidate cytidylyltransferase, EC 2.7.7.41
   CTP + 1,2-diisohexadecanoyl-sn-glycerol 3-phosphate <-> PPi + H+ + CDP-1,2-diisohexadecanoylglycerol  (cytosol)
   Genes: KR76_RS18145

4. isohexadecanoyl-CDPdiacylglycerol:sn-glycerol-3-phosphate 3-phosphatidyltransferase, EC 2.7.8.5
   Glycerol-3-phosphate + CDP-1,2-diisohexadecanoylglycerol <-> CMP + Diisohexadecanoylphosphatidylglycerophosphate  (cytosol)
   Genes: pgsA and clsA and pgsA

5. 14-methyl-pentadecanoyl-ACP:[acyl-carrier-protein] transferase, EC 2.3.1.0
   CoA + 2 H+ + 14-methyl-pentadecanoyl-ACP <-> fa6coa + ACP  (cytosol)
   Genes: KR76_RS28570 and KR76_RS18725

6. [Acyl-carrier-protein] acetyltransferase
   CoA + Myristoyl-ACP <-> Myristoyl-CoA + ACP  (cytosol)
   Genes: KR76_RS28570 and KR76_RS18725

7. myristoyl-1-acylglycerol-3-phosphate O-acyltransferase, EC 2.3.1.51
   H+ + Myristoyl-CoA + 1-tetradecanoyl-sn-glycerol 3-phosphate -> CoA + 1,2-ditetradecanoyl-sn-glycerol 3-phosphate  (cytosol)
   Genes: KR76_RS11125 and KR76_RS00340 and KR76_RS12660 and KR76_RS27625 and KR76_RS24965 and KR76_RS18430

8. stearyl-ACP:[acyl-carrier-protein] transferase, EC 2.3.1.3
   CoA + H+ + Octodecanoyl-ACP <-> strcoa + ACP  (cytosol)
   Genes: KR76_RS28570 and KR76_RS18725

9. stearoyl-1-acylglycerol-3-phosphate O-acyltransferase, EC 2.3.1.51
   H+ + strcoa + 1-octadecanoyl-sn-glycerol 3-phosphate -> CoA + 1,2-dioctadecanoyl-sn-glycerol 3-phosphate  (cytosol)
   Genes: KR76_RS11125 and KR76_RS00340 and KR76_RS12660 and KR76_RS27625 and KR76_RS24965 and KR76_RS18430

10. 13-methyl-tetra-decanoyl-ACP:[acyl-carrier-protein] transferase, EC 2.3.1.0
   CoA + 2 H+ + 13-methyl-tetra-decanoyl-ACP <-> fa3coa + ACP  (cytosol)
   Genes: KR76_RS28570 and KR76_RS18725

11. isopentadecanoyl-1-acylglycerol-3-phosphate O-acyltransferase, EC 2.3.1.51
   fa3coa + 1-isopentadecanoyl-sn-glycerol 3-phosphate -> CoA + H+ + 1,2-diisopentadecanoyl-sn-glycerol 3-phosphate  (cytosol)
   Genes: KR76_RS11125 and KR76_RS00340 and KR76_RS12660 and KR76_RS27625 and KR76_RS24965 and KR76_RS18430

12. isopentadecanoyl-phosphatidate cytidylyltransferase, EC 2.7.7.41
   CTP + 1,2-diisopentadecanoyl-sn-glycerol 3-phosphate <-> PPi + H+ + CDP-1,2-diisopentadecanoylglycerol  (cytosol)
   Genes: KR76_RS18145

13. isopentadecanoyl-CDPdiacylglycerol:sn-glycerol-3-phosphate 3-phosphatidyltransferase, EC 2.7.8.5
   Glycerol-3-phosphate + CDP-1,2-diisopentadecanoylglycerol <-> CMP + Diisopentadecanoylphosphatidylglycerophosphate  (cytosol)
   Genes: pgsA and clsA and pgsA

14. 2-methylbutanoyl-CoA:[acyl-carrier-protein] transferase, EC 2.3.1.0
   2-Methylbutyryl-CoA + ACP <-> CoA + H+ + 2-methylbutyryl-ACP  (cytosol)
   Genes: KR76_RS28570 and KR76_RS18725

15. 4-methyl-3-oxo-hexanoyl-ACP:malonyl-[acyl-carrier-protein] C-acyltransferase (decarboxylating), EC 2.3.1.0
   Malonyl-acyl-carrierprotein- + 2-methylbutyryl-ACP -> CO2 + ACP + 4-methyl-3-oxo-hexanoyl-ACP  (cytosol)
   Genes: KR76_RS18740 and KR76_RS18730

16. 2-methylpropionyl-CoA:[acyl-carrier-protein] transferase, EC 2.3.1.0
   Isobutyryl-CoA + ACP <-> CoA + H+ + isobutyryl-ACP  (cytosol)
   Genes: KR76_RS28570 and KR76_RS18725

17. 2-methylpropionyl-ACP:malonyl-[acyl-carrier-protein] C-acyltransferase (decarboxylating), EC 2.3.1.0
   Malonyl-acyl-carrierprotein- + isobutyryl-ACP -> CO2 + ACP + 4-methyl-3-oxo-pentanoyl-ACP  (cytosol)
   Genes: KR76_RS18740 and KR76_RS18730

18. 14-methyl-hexa-decanoyl-ACP:[acyl-carrier-protein] transferase, EC 2.3.1.0
   CoA + 2 H+ + 14-methyl-hexa-decanoyl-ACP <-> fa12coa + ACP  (cytosol)
   Genes: KR76_RS28570 and KR76_RS18725

19. anteisoheptadecanoyl-1-acylglycerol-3-phosphate O-acyltransferase, EC 2.3.1.51
   fa12coa + 1-anteisoheptadecanoyl-sn-glycerol 3-phosphate -> CoA + H+ + 1,2-dianteisoheptadecanoyl-sn-glycerol 3-phosphate  (cytosol)
   Genes: KR76_RS11125 and KR76_RS00340 and KR76_RS12660 and KR76_RS27625 and KR76_RS24965 and KR76_RS18430

20. anteisoheptadecanoyl-phosphatidate cytidylyltransferase, EC 2.7.7.41
   CTP + 1,2-dianteisoheptadecanoyl-sn-glycerol 3-phosphate <-> PPi + H+ + CDP-1,2-dianteisoheptadecanoylglycerol  (cytosol)
   Genes: KR76_RS18145

21. anteisoheptadecanoyl-CDPdiacylglycerol:sn-glycerol-3-phosphate 3-phosphatidyltransferase, EC 2.7.8.5
   Glycerol-3-phosphate + CDP-1,2-dianteisoheptadecanoylglycerol <-> CMP + Dianteisoheptadecanoylphosphatidylglycerophosphate  (cytosol)
   Genes: pgsA and clsA and pgsA

22. anteisoheptadecanoyl-Phosphatidylglycerophosphate phosphohydrolase, EC 3.1.3.27
   H2O + Dianteisoheptadecanoylphosphatidylglycerophosphate -> Phosphate + H+ + Dianteisoheptadecanoylphosphatidylglycerol  (cytosol)

23. anteisoheptadecanoyl-cardiolipin synthase
   2 Dianteisoheptadecanoylphosphatidylglycerol <-> Glycerol + Anteisoheptadecanoylcardiolipin (B. subtilis)  (cytosol)
   Genes: KR76_RS12160 and cls

24. stearoyl-cardiolipin synthase
   2 Phosphatidylglycerol dioctadecanoyl <-> Glycerol + Stearoylcardiolipin (B. subtilis)  (cytosol)
   Genes: KR76_RS12160 and cls

25. isoheptadecanoyl-cardiolipin synthase
   2 Diisoheptadecanoylphosphatidylglycerol <-> Glycerol + Isoheptadecanoylcardiolipin (B. subtilis)  (cytosol)
   Genes: KR76_RS12160 and cls

26. myristoyl-cardiolipin synthase
   2 Phosphatidylglycerol ditetradecanoyl <-> Glycerol + Myristoylcardiolipin (B. subtilis)  (cytosol)
   Genes: KR76_RS12160 and cls

27. isohexadecanoyl-cardiolipin synthase
   2 Diisohexadecanoylphosphatidylglycerol <-> Glycerol + Isohexadecanoylcardiolipin (B. subtilis)  (cytosol)
   Genes: KR76_RS12160 and cls

28. isopentadecanoyl-cardiolipin synthase
   2 Diisopentadecanoylphosphatidylglycerol <-> Glycerol + Isopentadecanoylcardiolipin (B. subtilis)  (cytosol)
   Genes: KR76_RS12160 and cls

29. palmitoyl-cardiolipin synthase
   2 Phosphatidylglycerol dihexadecanoyl <-> Glycerol + Palmitoylcardiolipin (B. subtilis)  (cytosol)
   Genes: KR76_RS12160 and cls

30. isotetradecanoyl-cardiolipin synthase
   2 Diisotetradecanoylphosphatidylglycerol <-> Glycerol + Isotetradecanoylcardiolipin (B. subtilis)  (cytosol)
   Genes: KR76_RS12160 and cls

31. anteisopentadecanoyl-cardiolipin synthase
   2 Dianteisopentadecanoylphosphatidylglycerol <-> Glycerol + Anteisopentadecanoylcardiolipin (B. subtilis)  (cytosol)
   Genes: KR76_RS12160 and cls

32. GramNegativeBiomass auto biomass
   35.5403 H2O + 40.1102 ATP + 0.00309647 NAD + 0.00309647 NADP + 0.00309647 CoA + 0.00309647 FAD + 0.00309647 Pyridoxal phosphate + 0.00309647 S-Adenosyl-L-methionine + 0.219088 L-Glutamate + 0.00309647 Heme + 0.00309647 Mn2+ + 0.50987 Glycine + 0.00309647 Zn2+ + 0.427934 L-Alanine + 0.135407 GTP + 0.285438 L-Lysine + 0.200831 L-Aspartate + 0.00309647 GSH + 0.00309647 Sulfate + 0.246697 L-Arginine + 0.0841036 CTP + 0.219088 L-Glutamine + 0.179456 L-Serine + 0.00309647 TPP + 0.00309647 Cu2+ + 0.127801 L-Methionine + 0.0908319 UTP + 0.00309647 Ca2+ + 0.0472019 L-Tryptophan + 0.154519 L-Phenylalanine + 0.120677 L-Tyrosine + 0.0761465 L-Cysteine + 0.00309647 Tetrahydrofolate + 0.00309647 Cl- + 0.375389 L-Leucine + 0.00868115 dATP + 0.00309647 Putrescine + 0.0792636 L-Histidine + 0.184355 L-Proline + 0.200831 L-Asparagine + 0.00309647 Co2+ + 0.352233 L-Valine + 0.211073 L-Threonine + 0.00309647 Calomide + 0.00309647 10-Formyltetrahydrofolate + 0.00309647 K+ + 0.00309647 Riboflavin + 0.0233526 dGTP + 0.00309647 Mg + 0.00309647 Spermidine + 0.241799 L-Isoleucine + 0.00309647 5-Methyltetrahydrofolate + 0.0233526 dCTP + 0.00868115 TTP + 0.00309647 Siroheme + 0.0250106 Bactoprenyl diphosphate + 0.00309647 Fe2+ + 0.00309647 fe3 + 0.00309647 ACP + 0.00309647 2-Demethylmenaquinone 8 + 0.0250106 core oligosaccharide lipid A + 0.00309647 Menaquinone 8 + 0.010648 phosphatidylethanolamine dioctadecanoyl + 0.010648 Phosphatidylglycerol dioctadecanoyl + 0.00309647 Ubiquinone-8 + 0.0250106 Peptidoglycan polymer (n subunits) + 0.010648 Diisoheptadecanoylphosphatidylethanolamine + 0.010648 Dianteisoheptadecanoylphosphatidylethanolamine + 0.010648 Diisoheptadecanoylphosphatidylglycerol + 0.010648 Dianteisoheptadecanoylphosphatidylglycerol + 0.010648 Stearoylcardiolipin (B. subtilis) + 0.010648 Isoheptadecanoylcardiolipin (B. subtilis) + 0.010648 Anteisoheptadecanoylcardiolipin (B. subtilis) + Protein biosynthesis + DNA replication + RNA transcription -> 40 ADP + 39.9969 Phosphate + 0.484586 PPi + 40 H+ + 0.00309647 Dimethylbenzimidazole + 0.00309647 Cobinamide + Biomass + 0.00309647 apo-ACP + 0.0250106 Peptidoglycan polymer (n-1 subunits)  (cytosol)

33. Peptidoglycan subunit synthesis
   Undecaprenyl-diphospho-N-acetylmuramoyl--N-acetylglucosamine-L-ala-D-glu-meso-2-6-diaminopimeloyl-D-ala-D-ala + Peptidoglycan polymer (n-1 subunits) <-> Bactoprenyl diphosphate + Peptidoglycan polymer (n subunits)  (cytosol)
   Genes: KR76_RS27525 and KR76_RS03010

34. anteisoheptadecanoyl-CDPdiacylglycerol-serine O-phosphatidyltransferase, EC 2.7.8.8
   L-Serine + CDP-1,2-dianteisoheptadecanoylglycerol -> CMP + 2 H+ + Dianteisoheptadecanoylphosphatidylserine  (cytosol)

35. anteisoheptadecanoyl-phosphatidylserine decarboxylase, EC 4.1.1.65
   2 H+ + Dianteisoheptadecanoylphosphatidylserine -> CO2 + Dianteisoheptadecanoylphosphatidylethanolamine  (cytosol)

36. anteisoheptadecanoyl-glycerol-3-phosphate O-acyltransferase, EC 2.3.1.15
   Glycerol-3-phosphate + fa12coa -> CoA + 1-anteisoheptadecanoyl-sn-glycerol 3-phosphate  (cytosol)

37. 12-methyl-tetra-decanoyl-ACP:[acyl-carrier-protein] transferase, EC 2.3.1.0
   CoA + 2 H+ + 12-methyl-tetra-decanoyl-ACP <-> fa4coa + ACP  (cytosol)
   Genes: KR76_RS28570 and KR76_RS18725

38. anteisopentadecanoyl-1-acylglycerol-3-phosphate O-acyltransferase, EC 2.3.1.51
   fa4coa + 1-anteisopentadecanoyl-sn-glycerol 3-phosphate -> CoA + H+ + 1,2-dianteisopentadecanoyl-sn-glycerol 3-phosphate  (cytosol)
   Genes: KR76_RS11125 and KR76_RS00340 and KR76_RS12660 and KR76_RS27625 and KR76_RS24965 and KR76_RS18430

39. anteisopentadecanoyl-phosphatidate cytidylyltransferase, EC 2.7.7.41
   CTP + 1,2-dianteisopentadecanoyl-sn-glycerol 3-phosphate <-> PPi + H+ + CDP-1,2-dianteisopentadecanoylglycerol  (cytosol)
   Genes: KR76_RS18145

40. anteisopentadecanoyl-CDPdiacylglycerol:sn-glycerol-3-phosphate 3-phosphatidyltransferase, EC 2.7.8.5
   Glycerol-3-phosphate + CDP-1,2-dianteisopentadecanoylglycerol <-> CMP + Dianteisopentadecanoylphosphatidylglycerophosphate  (cytosol)
   Genes: pgsA and clsA and pgsA

41. 12-methyl-tridecanoyl-ACP:[acyl-carrier-protein] transferase, EC 2.3.1.0
   CoA + 2 H+ + 12-methyl-tridecanoyl-ACP <-> fa1coa + ACP  (cytosol)
   Genes: KR76_RS28570 and KR76_RS18725

42. isotetradecanoyl-1-acylglycerol-3-phosphate O-acyltransferase, EC 2.3.1.51
   fa1coa + 1-isotetradecanoyl-sn-glycerol 3-phosphate -> CoA + H+ + 1,2-diisotetradecanoyl-sn-glycerol 3-phosphate  (cytosol)
   Genes: KR76_RS11125 and KR76_RS00340 and KR76_RS12660 and KR76_RS27625 and KR76_RS24965 and KR76_RS18430

43. isotetradecanoyl-phosphatidate cytidylyltransferase, EC 2.7.7.41
   CTP + 1,2-diisotetradecanoyl-sn-glycerol 3-phosphate <-> PPi + H+ + CDP-1,2-diisotetradecanoylglycerol  (cytosol)
   Genes: KR76_RS18145

44. isotetradecanoyl-CDPdiacylglycerol:sn-glycerol-3-phosphate 3-phosphatidyltransferase, EC 2.7.8.5
   Glycerol-3-phosphate + CDP-1,2-diisotetradecanoylglycerol <-> CMP + Diisotetradecanoylphosphatidylglycerophosphate  (cytosol)
   Genes: pgsA and clsA and pgsA

45. 15-methyl-hexa-decanoyl-ACP:[acyl-carrier-protein] transferase, EC 2.3.1.0
   CoA + 2 H+ + 15-methyl-hexa-decanoyl-ACP <-> fa11coa + ACP  (cytosol)
   Genes: KR76_RS28570 and KR76_RS18725

46. isoheptadecanoyl-1-acylglycerol-3-phosphate O-acyltransferase, EC 2.3.1.51
   fa11coa + 1-isoheptadecanoyl-sn-glycerol 3-phosphate -> CoA + H+ + 1,2-diisoheptadecanoyl-sn-glycerol 3-phosphate  (cytosol)
   Genes: KR76_RS11125 and KR76_RS00340 and KR76_RS12660 and KR76_RS27625 and KR76_RS24965 and KR76_RS18430

47. isoheptadecanoyl-phosphatidate cytidylyltransferase, EC 2.7.7.41
   CTP + 1,2-diisoheptadecanoyl-sn-glycerol 3-phosphate <-> PPi + H+ + CDP-1,2-diisoheptadecanoylglycerol  (cytosol)
   Genes: KR76_RS18145

48. isoheptadecanoyl-CDPdiacylglycerol:sn-glycerol-3-phosphate 3-phosphatidyltransferase, EC 2.7.8.5
   Glycerol-3-phosphate + CDP-1,2-diisoheptadecanoylglycerol <-> CMP + Diisoheptadecanoylphosphatidylglycerophosphate  (cytosol)
   Genes: pgsA and clsA and pgsA

49. isoheptadecanoyl-Phosphatidylglycerophosphate phosphohydrolase, EC 3.1.3.27
   H2O + Diisoheptadecanoylphosphatidylglycerophosphate -> Phosphate + H+ + Diisoheptadecanoylphosphatidylglycerol  (cytosol)

50. isoheptadecanoyl-CDPdiacylglycerol-serine O-phosphatidyltransferase, EC 2.7.8.8
   L-Serine + CDP-1,2-diisoheptadecanoylglycerol -> CMP + 2 H+ + Diisoheptadecanoylphosphatidylserine  (cytosol)

51. isoheptadecanoyl-phosphatidylserine decarboxylase, EC 4.1.1.65
   2 H+ + Diisoheptadecanoylphosphatidylserine -> CO2 + Diisoheptadecanoylphosphatidylethanolamine  (cytosol)

52. isoheptadecanoyl-glycerol-3-phosphate O-acyltransferase, EC 2.3.1.15
   Glycerol-3-phosphate + fa11coa -> CoA + 1-isoheptadecanoyl-sn-glycerol 3-phosphate  (cytosol)

53. 3-methylbutanoyl-CoA:[acyl-carrier-protein] transferase, EC 2.3.1.0
   Isovaleryl-CoA + ACP <-> CoA + H+ + isovaleryl-ACP  (cytosol)
   Genes: KR76_RS28570 and KR76_RS18725

54. 3-methylbutanoyl-ACP:malonyl-[acyl-carrier-protein] C-acyltransferase (decarboxylating), EC 2.3.1.0
   Malonyl-acyl-carrierprotein- + isovaleryl-ACP -> CO2 + ACP + 5-methyl-3-oxo-hexanoyl-ACP  (cytosol)
   Genes: KR76_RS18740 and KR76_RS18730

55. 5-methyl-3-oxo-hexanoyl-ACP:NADP+ oxidoreductase, EC 1.1.1.0
   NADPH + H+ + 5-methyl-3-oxo-hexanoyl-ACP <-> NADP + 5-methyl-3-hydroxy-hexanoyl-ACP  (cytosol)
   Genes: KR76_RS00945 and KR76_RS25100 and KR76_RS00405 and KR76_RS13715 and KR76_RS20080 and KR76_RS22350 and KR76_RS12895 and KR76_RS13660 and KR76_RS18640 and KR76_RS02550 and KR76_RS07670 and KR76_RS23250 and KR76_RS03120 and KR76_RS22670 and KR76_RS22195 and KR76_RS20415 and KR76_RS07745 and KR76_RS02100 and KR76_RS12065 and KR76_RS07635 and KR76_RS14435 and KR76_RS04965 and KR76_RS17740 and KR76_RS23180 and KR76_RS13560 and KR76_RS13830 and KR76_RS27040 and KR76_RS25085 and KR76_RS23155 and KR76_RS03875 and KR76_RS11835 and fabG and KR76_RS20030 and KR76_RS26980 and KR76_RS23000 and fabG and KR76_RS20075 and KR76_RS09670 and KR76_RS22810 and KR76_RS08005 and KR76_RS23275 and KR76_RS25155

56. 5-methyl-3-hydroxy-hexanoyl-ACP hydro-lyase, EC 4.2.1.0
   5-methyl-3-hydroxy-hexanoyl-ACP -> H2O + 5-methyl-trans-hex-2-enoyl-ACP  (cytosol)

57. 5-methyl-trans-hex-2-enoyl-ACP:NAD+ oxidoreductase (A-specific), EC 1.3.1.0
   NADH + H+ + 5-methyl-trans-hex-2-enoyl-ACP -> NAD + 5-methyl-hexanoyl-ACP  (cytosol)
   Genes: fabI

58. 5-methyl-hexanoyl-ACP:malonyl-[acyl-carrier-protein] C-acyltransferase (decarboxylating), EC 2.3.1.0
   Malonyl-acyl-carrierprotein- + 5-methyl-hexanoyl-ACP -> CO2 + ACP + 7-methyl-3-oxo-octanoyl-ACP  (cytosol)
   Genes: KR76_RS18740 and KR76_RS18730

59. 7-methyl-3-oxo-octanoyl-ACP:NADP+ oxidoreductase, EC 1.1.1.0
   NADPH + H+ + 7-methyl-3-oxo-octanoyl-ACP <-> NADP + 7-methyl-3-hydroxy-octanoyl-ACP  (cytosol)
   Genes: KR76_RS00945 and KR76_RS25100 and KR76_RS00405 and KR76_RS13715 and KR76_RS20080 and KR76_RS22350 and KR76_RS12895 and KR76_RS13660 and KR76_RS18640 and KR76_RS02550 and KR76_RS07670 and KR76_RS23250 and KR76_RS03120 and KR76_RS22670 and KR76_RS22195 and KR76_RS20415 and KR76_RS07745 and KR76_RS02100 and KR76_RS12065 and KR76_RS07635 and KR76_RS14435 and KR76_RS04965 and KR76_RS17740 and KR76_RS23180 and KR76_RS13560 and KR76_RS13830 and KR76_RS27040 and KR76_RS25085 and KR76_RS23155 and KR76_RS03875 and fabG and KR76_RS11835 and KR76_RS20030 and KR76_RS23000 and KR76_RS26980 and KR76_RS20075 and fabG and KR76_RS09670 and KR76_RS22810 and KR76_RS08005 and KR76_RS23275 and KR76_RS25155

60. 7-methyl-3-hydroxy-octanoyl-ACP hydro-lyase, EC 4.2.1.0
   7-methyl-3-hydroxy-octanoyl-ACP -> H2O + 7-methyl-trans-oct-2-enoyl-ACP  (cytosol)

61. 7-methyl-trans-oct-2-enoyl-ACP:NAD+ oxidoreductase (A-specific), EC 1.3.1.0
   NADH + H+ + 7-methyl-trans-oct-2-enoyl-ACP -> NAD + 7-methyl-octanoyl-ACP  (cytosol)
   Genes: fabI

62. 7-methyl-octanoyl-ACP:malonyl-[acyl-carrier-protein] C-acyltransferase (decarboxylating), EC 2.3.1.0
   Malonyl-acyl-carrierprotein- + 7-methyl-octanoyl-ACP -> CO2 + ACP + 9-methyl-3-oxo-decanoyl-ACP  (cytosol)
   Genes: KR76_RS18740 and KR76_RS18730

63. 9-methyl-3-oxo-decanoyl-ACP:NADP+ oxidoreductase, EC 1.1.1.0
   NADPH + H+ + 9-methyl-3-oxo-decanoyl-ACP <-> NADP + 9-methyl-3-hydroxy-decanoyl-ACP  (cytosol)
   Genes: KR76_RS00945 and KR76_RS25100 and KR76_RS00405 and KR76_RS13715 and KR76_RS20080 and KR76_RS22350 and KR76_RS12895 and KR76_RS13660 and KR76_RS18640 and KR76_RS02550 and KR76_RS07670 and KR76_RS23250 and KR76_RS03120 and KR76_RS22670 and KR76_RS22195 and KR76_RS20415 and KR76_RS07745 and KR76_RS02100 and KR76_RS12065 and KR76_RS07635 and KR76_RS14435 and KR76_RS04965 and KR76_RS17740 and KR76_RS23180 and KR76_RS13560 and KR76_RS13830 and KR76_RS27040 and KR76_RS25085 and KR76_RS23155 and KR76_RS03875 and KR76_RS11835 and fabG and KR76_RS20030 and KR76_RS23000 and KR76_RS26980 and fabG and KR76_RS20075 and KR76_RS09670 and KR76_RS22810 and KR76_RS08005 and KR76_RS23275 and KR76_RS25155

64. 9-methyl-3-hydroxy-decanoyl-ACP hydro-lyase, EC 4.2.1.0
   9-methyl-3-hydroxy-decanoyl-ACP -> H2O + 9-methyl-trans-dec-2-enoyl-ACP  (cytosol)

65. 9-methyl-trans-dec-2-enoyl-ACP:NAD+ oxidoreductase (A-specific), EC 1.3.1.0
   NADH + H+ + 9-methyl-trans-dec-2-enoyl-ACP -> NAD + 9-methyl-decanoyl-ACP  (cytosol)
   Genes: fabI

66. 9-methyl-decanoyl-ACP:malonyl-[acyl-carrier-protein] C-acyltransferase (decarboxylating), EC 2.3.1.0
   Malonyl-acyl-carrierprotein- + 9-methyl-decanoyl-ACP -> CO2 + ACP + 11-methyl-3-oxo-dodecanoyl-ACP  (cytosol)
   Genes: KR76_RS18740 and KR76_RS18730

67. 11-methyl-3-oxo-dodecanoyl-ACP:NADP+ oxidoreductase, EC 1.1.1.0
   NADPH + H+ + 11-methyl-3-oxo-dodecanoyl-ACP <-> NADP + 11-methyl-3-hydroxy-dodecanoyl-ACP  (cytosol)
   Genes: KR76_RS00945 and KR76_RS25100 and KR76_RS00405 and KR76_RS13715 and KR76_RS20080 and KR76_RS22350 and KR76_RS12895 and KR76_RS13660 and KR76_RS18640 and KR76_RS02550 and KR76_RS07670 and KR76_RS23250 and KR76_RS03120 and KR76_RS22670 and KR76_RS22195 and KR76_RS20415 and KR76_RS07745 and KR76_RS02100 and KR76_RS12065 and KR76_RS07635 and KR76_RS14435 and KR76_RS04965 and KR76_RS17740 and KR76_RS23180 and KR76_RS13560 and KR76_RS13830 and KR76_RS27040 and KR76_RS25085 and KR76_RS23155 and KR76_RS03875 and KR76_RS11835 and fabG and KR76_RS20030 and KR76_RS23000 and KR76_RS26980 and fabG and KR76_RS20075 and KR76_RS09670 and KR76_RS22810 and KR76_RS08005 and KR76_RS23275 and KR76_RS25155

68. 11-methyl-3-hydroxy-dodecanoyl-ACP hydro-lyase, EC 4.2.1.0
   11-methyl-3-hydroxy-dodecanoyl-ACP -> H2O + 11-methyl-trans-dodec-2-enoyl-ACP  (cytosol)

69. 11-methyl-trans-dodec-2-enoyl-ACP:NAD+ oxidoreductase (A-specific), EC 1.3.1.0
   NADH + H+ + 11-methyl-trans-dodec-2-enoyl-ACP -> NAD + 11-methyl-dodecanoyl-ACP  (cytosol)
   Genes: fabI

70. 11-methyl-dodecanoyl-ACP:malonyl-[acyl-carrier-protein] C-acyltransferase (decarboxylating), EC 2.3.1.0
   Malonyl-acyl-carrierprotein- + 11-methyl-dodecanoyl-ACP -> CO2 + ACP + 13-methyl-3-oxo-tetra-decanoyl-ACP  (cytosol)
   Genes: KR76_RS18740 and KR76_RS18730

71. 13-methyl-3-oxo-tetra-decanoyl-ACP:NADP+ oxidoreductase, EC 1.1.1.0
   NADPH + H+ + 13-methyl-3-oxo-tetra-decanoyl-ACP <-> NADP + 13-methyl-3-hydroxy-tetra-decanoyl-ACP  (cytosol)
   Genes: KR76_RS00945 and KR76_RS25100 and KR76_RS00405 and KR76_RS13715 and KR76_RS20080 and KR76_RS22350 and KR76_RS12895 and KR76_RS13660 and KR76_RS18640 and KR76_RS02550 and KR76_RS07670 and KR76_RS23250 and KR76_RS03120 and KR76_RS22670 and KR76_RS22195 and KR76_RS20415 and KR76_RS07745 and KR76_RS02100 and KR76_RS12065 and KR76_RS07635 and KR76_RS14435 and KR76_RS04965 and KR76_RS17740 and KR76_RS23180 and KR76_RS13560 and KR76_RS13830 and KR76_RS27040 and KR76_RS25085 and KR76_RS23155 and KR76_RS03875 and KR76_RS11835 and fabG and KR76_RS20030 and KR76_RS23000 and KR76_RS26980 and fabG and KR76_RS20075 and KR76_RS09670 and KR76_RS22810 and KR76_RS08005 and KR76_RS23275 and KR76_RS25155

72. 13-methyl-3-hydroxy-tetra-decanoyl-ACP hydro-lyase, EC 4.2.1.0
   13-methyl-3-hydroxy-tetra-decanoyl-ACP -> H2O + 13-methyl-trans-tetra-dec-2-enoyl-ACP  (cytosol)

73. 13-methyl-trans-tetra-dec-2-enoyl-ACP:NAD+ oxidoreductase (A-specific), EC 1.3.1.0
   NADH + H+ + 13-methyl-trans-tetra-dec-2-enoyl-ACP -> NAD + 13-methyl-tetra-decanoyl-ACP  (cytosol)
   Genes: fabI

74. 13-methyl-tetra-decanoyl-ACP:malonyl-[acyl-carrier-protein] C-acyltransferase (decarboxylating), EC 2.3.1.0
   Malonyl-acyl-carrierprotein- + 13-methyl-tetra-decanoyl-ACP -> CO2 + ACP + 15-methyl-3-oxo-hexa-decanoyl-ACP  (cytosol)
   Genes: KR76_RS18740 and KR76_RS18730

75. 15-methyl-3-oxo-hexa-decanoyl-ACP:NADP+ oxidoreductase, EC 1.1.1.0
   NADPH + H+ + 15-methyl-3-oxo-hexa-decanoyl-ACP <-> NADP + 15-methyl-3-hydroxy-hexa-decanoyl-ACP  (cytosol)
   Genes: KR76_RS00945 and KR76_RS25100 and KR76_RS00405 and KR76_RS13715 and KR76_RS20080 and KR76_RS22350 and KR76_RS12895 and KR76_RS13660 and KR76_RS18640 and KR76_RS02550 and KR76_RS07670 and KR76_RS23250 and KR76_RS03120 and KR76_RS22670 and KR76_RS22195 and KR76_RS20415 and KR76_RS07745 and KR76_RS02100 and KR76_RS12065 and KR76_RS07635 and KR76_RS14435 and KR76_RS04965 and KR76_RS17740 and KR76_RS23180 and KR76_RS13560 and KR76_RS13830 and KR76_RS27040 and KR76_RS25085 and KR76_RS23155 and KR76_RS03875 and KR76_RS11835 and fabG and KR76_RS20030 and KR76_RS26980 and KR76_RS23000 and fabG and KR76_RS20075 and KR76_RS09670 and KR76_RS22810 and KR76_RS08005 and KR76_RS23275 and KR76_RS25155

76. 15-methyl-3-hydroxy-hexa-decanoyl-ACP hydro-lyase, EC 4.2.1.0
   15-methyl-3-hydroxy-hexa-decanoyl-ACP -> H2O + 15-methyl-trans-hexa-dec-2-enoyl-ACP  (cytosol)

77. 15-methyl-trans-hexa-dec-2-enoyl-ACP:NAD+ oxidoreductase (A-specific), EC 1.3.1.0
   NADH + H+ + 15-methyl-trans-hexa-dec-2-enoyl-ACP -> NAD + 15-methyl-hexa-decanoyl-ACP  (cytosol)
   Genes: fabI

78. 4-methyl-3-oxo-pentanoyl-ACP:NADP+ oxidoreductase, EC 1.1.1.0
   NADPH + H+ + 4-methyl-3-oxo-pentanoyl-ACP <-> NADP + 4-methyl-3-hydroxy-pentanoyl-ACP  (cytosol)
   Genes: KR76_RS00945 and KR76_RS25100 and KR76_RS00405 and KR76_RS13715 and KR76_RS20080 and KR76_RS22350 and KR76_RS12895 and KR76_RS13660 and KR76_RS18640 and KR76_RS02550 and KR76_RS07670 and KR76_RS23250 and KR76_RS03120 and KR76_RS22670 and KR76_RS22195 and KR76_RS20415 and KR76_RS07745 and KR76_RS02100 and KR76_RS12065 and KR76_RS07635 and KR76_RS14435 and KR76_RS04965 and KR76_RS17740 and KR76_RS23180 and KR76_RS13560 and KR76_RS13830 and KR76_RS27040 and KR76_RS25085 and KR76_RS23155 and KR76_RS03875 and KR76_RS11835 and fabG and KR76_RS20030 and KR76_RS23000 and KR76_RS26980 and fabG and KR76_RS20075 and KR76_RS09670 and KR76_RS22810 and KR76_RS08005 and KR76_RS23275 and KR76_RS25155

79. 4-methyl-3-oxo-hexanoyl-ACP:NADP+ oxidoreductase, EC 1.1.1.0
   NADPH + H+ + 4-methyl-3-oxo-hexanoyl-ACP <-> NADP + 4-methyl-3-hydroxy-hexanoyl-ACP  (cytosol)
   Genes: KR76_RS00945 and KR76_RS25100 and KR76_RS00405 and KR76_RS13715 and KR76_RS20080 and KR76_RS22350 and KR76_RS12895 and KR76_RS13660 and KR76_RS18640 and KR76_RS02550 and KR76_RS07670 and KR76_RS23250 and KR76_RS03120 and KR76_RS22670 and KR76_RS22195 and KR76_RS20415 and KR76_RS07745 and KR76_RS02100 and KR76_RS12065 and KR76_RS07635 and KR76_RS14435 and KR76_RS04965 and KR76_RS17740 and KR76_RS23180 and KR76_RS13560 and KR76_RS13830 and KR76_RS27040 and KR76_RS25085 and KR76_RS23155 and KR76_RS03875 and KR76_RS11835 and fabG and KR76_RS20030 and KR76_RS26980 and KR76_RS23000 and fabG and KR76_RS20075 and KR76_RS09670 and KR76_RS22810 and KR76_RS08005 and KR76_RS23275 and KR76_RS25155

80. 4-methyl-3-hydroxy-hexanoyl-ACP hydro-lyase, EC 4.2.1.0
   4-methyl-3-hydroxy-hexanoyl-ACP -> H2O + 4-methyl-trans-hex-2-enoyl-ACP  (cytosol)

81. 4-methyl-trans-hex-2-enoyl-ACP:NAD+ oxidoreductase (A-specific), EC 1.3.1.0
   NADH + H+ + 4-methyl-trans-hex-2-enoyl-ACP -> NAD + 4-methyl-hexanoyl-ACP  (cytosol)
   Genes: fabI

82. 4-methyl-hexanoyl-ACP:malonyl-[acyl-carrier-protein] C-acyltransferase (decarboxylating), EC 2.3.1.0
   Malonyl-acyl-carrierprotein- + 4-methyl-hexanoyl-ACP -> CO2 + ACP + 6-methyl-3-oxo-octanoyl-ACP  (cytosol)
   Genes: KR76_RS18740 and KR76_RS18730

83. 6-methyl-3-oxo-octanoyl-ACP:NADP+ oxidoreductase, EC 1.1.1.0
   NADPH + H+ + 6-methyl-3-oxo-octanoyl-ACP <-> NADP + 6-methyl-3-hydroxy-octanoyl-ACP  (cytosol)
   Genes: KR76_RS00945 and KR76_RS25100 and KR76_RS00405 and KR76_RS13715 and KR76_RS20080 and KR76_RS22350 and KR76_RS12895 and KR76_RS13660 and KR76_RS18640 and KR76_RS02550 and KR76_RS07670 and KR76_RS23250 and KR76_RS03120 and KR76_RS22670 and KR76_RS22195 and KR76_RS20415 and KR76_RS07745 and KR76_RS02100 and KR76_RS12065 and KR76_RS07635 and KR76_RS14435 and KR76_RS04965 and KR76_RS17740 and KR76_RS23180 and KR76_RS13560 and KR76_RS13830 and KR76_RS27040 and KR76_RS25085 and KR76_RS23155 and KR76_RS03875 and fabG and KR76_RS11835 and KR76_RS20030 and KR76_RS23000 and KR76_RS26980 and KR76_RS20075 and fabG and KR76_RS09670 and KR76_RS22810 and KR76_RS08005 and KR76_RS23275 and KR76_RS25155

84. 6-methyl-3-hydroxy-octanoyl-ACP hydro-lyase, EC 4.2.1.0
   6-methyl-3-hydroxy-octanoyl-ACP -> H2O + 6-methyl-trans-oct-2-enoyl-ACP  (cytosol)

85. 6-methyl-trans-oct-2-enoyl-ACP:NAD+ oxidoreductase (A-specific), EC 1.3.1.0
   NADH + H+ + 6-methyl-trans-oct-2-enoyl-ACP -> NAD + 6-methyl-octanoyl-ACP  (cytosol)
   Genes: fabI

86. 6-methyl-octanoyl-ACP:malonyl-[acyl-carrier-protein] C-acyltransferase (decarboxylating), EC 2.3.1.0
   Malonyl-acyl-carrierprotein- + 6-methyl-octanoyl-ACP -> CO2 + ACP + 8-methyl-3-oxo-decanoyl-ACP  (cytosol)
   Genes: KR76_RS18740 and KR76_RS18730

87. 8-methyl-3-oxo-decanoyl-ACP:NADP+ oxidoreductase, EC 1.1.1.0
   NADPH + H+ + 8-methyl-3-oxo-decanoyl-ACP <-> NADP + 8-methyl-3-hydroxy-decanoyl-ACP  (cytosol)
   Genes: KR76_RS00945 and KR76_RS25100 and KR76_RS00405 and KR76_RS13715 and KR76_RS20080 and KR76_RS22350 and KR76_RS12895 and KR76_RS13660 and KR76_RS18640 and KR76_RS02550 and KR76_RS07670 and KR76_RS23250 and KR76_RS03120 and KR76_RS22670 and KR76_RS22195 and KR76_RS20415 and KR76_RS07745 and KR76_RS02100 and KR76_RS12065 and KR76_RS07635 and KR76_RS14435 and KR76_RS04965 and KR76_RS17740 and KR76_RS23180 and KR76_RS13560 and KR76_RS13830 and KR76_RS27040 and KR76_RS25085 and KR76_RS23155 and KR76_RS03875 and KR76_RS11835 and fabG and KR76_RS20030 and KR76_RS23000 and KR76_RS26980 and fabG and KR76_RS20075 and KR76_RS09670 and KR76_RS22810 and KR76_RS08005 and KR76_RS23275 and KR76_RS25155

88. 8-methyl-3-hydroxy-decanoyl-ACP hydro-lyase, EC 4.2.1.0
   8-methyl-3-hydroxy-decanoyl-ACP -> H2O + 8-methyl-trans-dec-2-enoyl-ACP  (cytosol)

89. 8-methyl-trans-dec-2-enoyl-ACP:NAD+ oxidoreductase (A-specific), EC 1.3.1.0
   NADH + H+ + 8-methyl-trans-dec-2-enoyl-ACP -> NAD + 8-methyl-decanoyl-ACP  (cytosol)
   Genes: fabI

90. 8-methyl-decanoyl-ACP:malonyl-[acyl-carrier-protein] C-acyltransferase (decarboxylating), EC 2.3.1.0
   Malonyl-acyl-carrierprotein- + 8-methyl-decanoyl-ACP -> CO2 + ACP + 10-methyl-3-oxo-dodecanoyl-ACP  (cytosol)
   Genes: KR76_RS18740 and KR76_RS18730

91. 10-methyl-3-oxo-dodecanoyl-ACP:NADP+ oxidoreductase, EC 1.1.1.0
   NADPH + H+ + 10-methyl-3-oxo-dodecanoyl-ACP <-> NADP + 10-methyl-3-hydroxy-dodecanoyl-ACP  (cytosol)
   Genes: KR76_RS00945 and KR76_RS25100 and KR76_RS00405 and KR76_RS13715 and KR76_RS20080 and KR76_RS22350 and KR76_RS12895 and KR76_RS13660 and KR76_RS18640 and KR76_RS02550 and KR76_RS07670 and KR76_RS23250 and KR76_RS03120 and KR76_RS22670 and KR76_RS22195 and KR76_RS20415 and KR76_RS07745 and KR76_RS02100 and KR76_RS12065 and KR76_RS07635 and KR76_RS14435 and KR76_RS04965 and KR76_RS17740 and KR76_RS23180 and KR76_RS13560 and KR76_RS13830 and KR76_RS27040 and KR76_RS25085 and KR76_RS23155 and KR76_RS03875 and KR76_RS11835 and fabG and KR76_RS20030 and KR76_RS23000 and KR76_RS26980 and fabG and KR76_RS20075 and KR76_RS09670 and KR76_RS22810 and KR76_RS08005 and KR76_RS23275 and KR76_RS25155